Phenylalanine and Tyrosine Branches from Chorismate in Leptospira interrogans serovar Lai str. 56601
Subsystem of Leptospira_interrogans_serovar_Lai_str._56601_SEED_model (yw595/SEED), a genome-scale metabolic model of Leptospira interrogans serovar Lai str. 56601. It holds 3 reactions and 1 gene.

reaction | equation | compartment | EC | gene rule | PMID
L-Aspartate:2-oxoglutarate aminotransferase | Oxaloacetate + Pretyrosine <-> L-Aspartate + Prephenate | cytosol | 2.6.1.57 | peg.1181 | -
L-Phenylalanine:2-oxoglutarate aminotransferase | 2-Oxoglutarate + L-Phenylalanine <-> L-Glutamate + Phenylpyruvate | cytosol | 2.6.1.1, 2.6.1.9 | peg.1181 | -
L-Tyrosine:2-oxoglutarate aminotransferase | 2-Oxoglutarate + L-Tyrosine <-> L-Glutamate + p-hydroxyphenylpyruvate | cytosol | 2.6.1.1, 2.6.1.9 | peg.1181 | -